AGORA2 Streptococcus mutans TCI 75: Flavonoid, isoflavonoid, and polyphenol metabolism
Organism: Streptococcus mutans TCI 75
15 reactions and 12 genes.

- S-Adenosyl-L-methionine + zymosterol <=> S-Adenosyl-L-homocysteine + Fecosterol + H+ in the cytosol. S-Adenosyl-L-methionine:zymosterol C-methyltransferase, encoded by I6L88_RS04600 or K5A_RS0104205.
- S-Adenosyl-L-methionine + Cycloartenol <=> 24-Methylenecycloartanol + S-Adenosyl-L-homocysteine + H+ in the cytosol. S-Adenosyl-L-methionine: Cycloartenol Methyltransferase, encoded by K5A_RS0104205 or I6L88_RS04600.
- Caffeoyl-CoA + Pelargonidin 3,5-di-beta-D-glucoside <=> CoA + H+ + Pelargonidin 3-glucoside 5-caffeoylglucoside in the cytosol. hydroxycinnamoyl-CoA:anthocyanidin 3,5-diglucoside 5-O-glucoside-6-O-hydroxycinnamoyltransferase, encoded by K5A_RS0107285.
- Caffeoyl-CoA + Delphinidin 3,5-diglucoside <=> CoA + Delphinidin 3-glucoside 5-caffoyl-glucoside + H+ in the cytosol. hydroxycinnamoyl-CoA:anthocyanidin 3,5-diglucoside 5-O-glucoside-6-O-hydroxycinnamoyltransferase, encoded by K5A_RS0107285.
- 4-coumaroyl-CoA(4-) + Pelargonidin 3,5-di-beta-D-glucoside <=> Pelargonidin 3-O-beta-D-glucoside 5-O-(6-coumaroyl-beta-D-glucoside) + CoA in the cytosol. hydroxycinnamoyl-CoA:anthocyanidin 3,5-diglucoside 5-O-glucoside-6-O-hydroxycinnamoyltransferase, encoded by K5A_RS0107285.
- 4-coumaroyl-CoA(4-) + Delphinidin 3,5-diglucoside <=> Delphinidin 3-O-beta-D-glucoside 5-O-(6-coumaroyl-beta-D-glucoside) + CoA in the cytosol. hydroxycinnamoyl-CoA:anthocyanidin 3,5-diglucoside 5-O-glucoside-6-O-hydroxycinnamoyltransferase, encoded by K5A_RS0107285.
- Caffeoyl-CoA + Cyanin <=> Cyanidin 3-glucoside 5-caffeoylglucoside + CoA + H+ in the cytosol. hydroxycinnamoyl-CoA:anthocyanidin 3,5-diglucoside 5-O-glucoside-6-O-hydroxycinnamoyltransferase, encoded by K5A_RS0107285.
- 4-coumaroyl-CoA(4-) + Cyanin <=> Cyanidin 3-O-beta-D-glucoside 5-O-(6-coumaroyl-beta-D-glucoside) + CoA in the cytosol. hydroxycinnamoyl-CoA:anthocyanidin 3,5-diglucoside 5-O-glucoside-6-O-hydroxycinnamoyltransferase, encoded by K5A_RS0107285.
- NAD+ + (R)-Mandelate <=> Benzoylformate + H+ + NADH in the cytosol. (R)-mandelate:NAD+ 2-oxidoreductase, encoded by I6L88_RS04405 or K5A_RS0104400.
- H2O + NAD+ + (R)-(+)-Citronellal <=> Citronellate + 2 H+ + NADH in the cytosol. (R)-(+)-Citronellal:NAD+ Oxidoreductase, encoded by I6L88_RS04405 or K5A_RS0104400.
- H2O + NAD+ + (S)-3,7-Dimethyloct-6-enal <=> Citronellate + 2 H+ + NADH in the cytosol. (S)-(-)-Citronellal:NAD+ Oxidoreductase, encoded by I6L88_RS04405 or K5A_RS0104400.
- NADP+ + Thiomorpholine 3-carboxylate <=> 3,4-Dehydrothiomorpholine-3-carboxylate + H+ + NADPH in the cytosol. thiomorpholine-3-carboxylate:NADP+ 5,6-oxidoreductase, encoded by WP_002269739.1 or I6L88_RS09460 or I6L88_RS03975.
- NAD+ + Thiomorpholine 3-carboxylate <=> 3,4-Dehydrothiomorpholine-3-carboxylate + H+ + NADH in the cytosol. thiomorpholine-3-carboxylate:NAD+ 5,6-oxidoreductase, encoded by I6L88_RS03975 or WP_002269739.1 or I6L88_RS09460.
- Violaxanthin <=> Neoxanthin in the cytosol. violaxanthin-neoxanthin isomerase (epoxide-opening), encoded by K5A_RS0102670 or WP_019321881.1 or WP_002266085.1 or WP_014677986.1.
- 9-cis-Neoxanthin <=> 9-cis-Violaxanthin in the cytosol. violaxanthin-neoxanthin isomerase (epoxide-opening), encoded by WP_014677986.1 or K5A_RS0102670 or WP_019321881.1 or WP_002266085.1.

Genes: I6L88_RS04600, K5A_RS0104205, K5A_RS0107285, I6L88_RS04405, K5A_RS0104400, WP_002269739.1, I6L88_RS09460, I6L88_RS03975, K5A_RS0102670, WP_019321881.1, WP_002266085.1, WP_014677986.1